Microbial metabolism in diverse environments - Lactobacillus delbrueckii subsp. bulgaricus ND02
KEGG pathway lde01120
Organism: Lactobacillus delbrueckii subsp. bulgaricus ND02 (Prokaryotes > Bacteria > Bacilli > Lactobacillus)
Genes are placed on KEGG's reference pathway by orthology. The organism may not use every step.
Class: Pathway map

## Pentose phosphate pathway, oxidative phase, glucose-6P => ribulose-5P (module M00006, complete in this genome)
1. beta-D-Glucose 6-phosphate <=> D-Glucono-1,5-lactone 6-phosphate. beta-D-Glucose 6-phosphate + NADP+ <=> D-Glucono-1,5-lactone 6-phosphate + NADPH + H+ (R02736, EC 1.1.1.363, 1.1.1.49). Catalysed by glucose-6-phosphate 1-dehydrogenase: LDBND_1519. Alternatively: beta-D-Glucose 6-phosphate + NAD+ <=> D-Glucono-1,5-lactone 6-phosphate + NADH + H+ (R10907, EC 1.1.1.363). Catalysed by glucose-6-phosphate 1-dehydrogenase: LDBND_1519.
2. D-Glucono-1,5-lactone 6-phosphate <=> 6-Phospho-D-gluconate. D-Glucono-1,5-lactone 6-phosphate + H2O <=> 6-Phospho-D-gluconate (R02035, EC 3.1.1.31). Catalysed by 6-phosphogluconolactonase: LDBND_0531.
3. 6-Phospho-D-gluconate <=> D-Ribulose 5-phosphate. 6-Phospho-D-gluconate + NADP+ <=> D-Ribulose 5-phosphate + CO2 + NADPH + H+ (R01528, EC 1.1.1.44). Catalysed by 6-phosphogluconate dehydrogenase: gnd (LDBND_2050). Alternatively: 6-Phospho-D-gluconate + NAD+ <=> D-Ribulose 5-phosphate + CO2 + NADH + H+ (R10221, EC 1.1.1.343). Catalysed by 6-phosphogluconate dehydrogenase: gnd.

## Phosphate acetyltransferase-acetate kinase pathway, acetyl-CoA => acetate (module M00579, complete in this genome)
1. Acetyl-CoA <=> Acetyl phosphate. Acetyl-CoA + Orthophosphate <=> CoA + Acetyl phosphate (R00230, EC 2.3.1.8). Catalysed by phosphate acetyltransferase: pta (LDBND_0578).
2. Acetyl phosphate <=> Acetate. ATP + Acetate <=> ADP + Acetyl phosphate (R00315, EC 2.7.2.1). Catalysed by acetate kinase: LDBND_0616.

## Pentose phosphate pathway (Pentose phosphate cycle) (module M00004, partly present)
1. beta-D-Glucose 6-phosphate <=> D-Glucono-1,5-lactone 6-phosphate. Reaction R02736 (LDBND_1519), as in step 1 of module M00006. Alternatively: Reaction R10907 (LDBND_1519), as in step 1 of module M00006.
2. D-Glucono-1,5-lactone 6-phosphate <=> 6-Phospho-D-gluconate. Reaction R02035 (LDBND_0531), as in step 2 of module M00006.
3. 6-Phospho-D-gluconate <=> D-Ribulose 5-phosphate. Reaction R01528 (gnd), as in step 3 of module M00006. Alternatively: Reaction R10221 (gnd), as in step 3 of module M00006.
4. D-Ribulose 5-phosphate <=> D-Xylulose 5-phosphate (R01529, EC 5.1.3.1). Catalysed by ribulose-phosphate 3-epimerase: LDBND_0473.
5. From the product of step 3: D-Ribulose 5-phosphate <=> D-Ribose 5-phosphate. D-Ribose 5-phosphate <=> D-Ribulose 5-phosphate (R01056, EC 5.3.1.6). Catalysed by ribose 5-phosphate isomerase A: LDBND_0474; ribose 5-phosphate isomerase B: LDBND_1556.
6. D-Ribose 5-phosphate + D-Xylulose 5-phosphate <=> Sedoheptulose 7-phosphate + D-Glyceraldehyde 3-phosphate. Reaction R01641. No gene is listed for this step.
7. Sedoheptulose 7-phosphate + D-Glyceraldehyde 3-phosphate <=> D-Erythrose 4-phosphate + D-Fructose 6-phosphate. Reaction R08575. No gene is listed for this step.
8. D-Erythrose 4-phosphate + D-Xylulose 5-phosphate <=> D-Fructose 6-phosphate + D-Glyceraldehyde 3-phosphate. Reaction R01067. No gene is listed for this step.
9. D-Fructose 6-phosphate <=> alpha-D-Glucose 6-phosphate. alpha-D-Glucose 6-phosphate <=> D-Fructose 6-phosphate (R13199, EC 5.3.1.9). Catalysed by glucose-6-phosphate isomerase: pgi (LDBND_0622).
10. alpha-D-Glucose 6-phosphate <=> beta-D-Glucose 6-phosphate (R02739, EC 5.3.1.9). Catalysed by glucose-6-phosphate isomerase: pgi.

## Reductive pentose phosphate cycle (Calvin cycle) (module M00165, partly present)
1. CO2 + D-Ribulose 1,5-bisphosphate <=> 3-Phospho-D-glycerate. Reaction R00024. No gene is listed for this step.
2. 3-Phospho-D-glycerate <=> 3-Phospho-D-glyceroyl phosphate. ATP + 3-Phospho-D-glycerate <=> ADP + 3-Phospho-D-glyceroyl phosphate (R01512, EC 2.7.2.3). Catalysed by phosphoglycerate kinase: pgk (LDBND_0572).
3. 3-Phospho-D-glyceroyl phosphate <=> D-Glyceraldehyde 3-phosphate. D-Glyceraldehyde 3-phosphate + Orthophosphate + NAD+ <=> 3-Phospho-D-glyceroyl phosphate + NADH + H+ (R01061, EC 1.2.1.12). Catalysed by glyceraldehyde 3-phosphate dehydrogenase (phosphorylating): gap (LDBND_0571).
4. D-Glyceraldehyde 3-phosphate <=> Glycerone phosphate (R01015, EC 5.3.1.1). Catalysed by triosephosphate isomerase (TIM): tpiA (LDBND_0573).
5. D-Glyceraldehyde 3-phosphate + Glycerone phosphate <=> D-Fructose 1,6-bisphosphate. D-Fructose 1,6-bisphosphate <=> Glycerone phosphate + D-Glyceraldehyde 3-phosphate (R01068, EC 4.1.2.13). Catalysed by fructose-bisphosphate aldolase, class II: LDBND_1478.
6. D-Fructose 1,6-bisphosphate <=> D-Fructose 6-phosphate. Reaction R00762. No gene is listed for this step.
7. D-Fructose 6-phosphate + D-Glyceraldehyde 3-phosphate <=> D-Erythrose 4-phosphate + D-Xylulose 5-phosphate. Reaction R01067. No gene is listed for this step.
8. D-Erythrose 4-phosphate + Glycerone phosphate <=> Sedoheptulose 1,7-bisphosphate. Sedoheptulose 1,7-bisphosphate <=> Glycerone phosphate + D-Erythrose 4-phosphate (R01829, EC 4.1.2.13). Catalysed by fructose-bisphosphate aldolase, class II: LDBND_1478.
9. From the product of step 7: D-Erythrose 4-phosphate + D-Fructose 6-phosphate <=> Sedoheptulose 7-phosphate + D-Glyceraldehyde 3-phosphate. Reaction R08575. No gene is listed for this step.
10. From the product of step 8: Sedoheptulose 1,7-bisphosphate <=> Sedoheptulose 7-phosphate. Reaction R01845. No gene is listed for this step.
11. Sedoheptulose 7-phosphate + D-Glyceraldehyde 3-phosphate <=> D-Ribose 5-phosphate + D-Xylulose 5-phosphate. Reaction R01641. No gene is listed for this step.
12. D-Ribose 5-phosphate <=> D-Ribulose 5-phosphate. Reaction R01056 (LDBND_0474, LDBND_1556), as in step 5 of module M00004.
13. From the product of step 11: D-Xylulose 5-phosphate <=> D-Ribulose 5-phosphate. Reaction R01529 (LDBND_0473), as in step 4 of module M00004.
14. D-Ribulose 5-phosphate <=> D-Ribulose 1,5-bisphosphate. Reaction R01523. No gene is listed for this step.

## Further reactions
- Acetyl-CoA <=> Malonyl-CoA. ATP + Acetyl-CoA + HCO3- <=> ADP + Orthophosphate + Malonyl-CoA (R00742, EC 6.4.1.2). Catalysed by acetyl-CoA carboxylase, biotin carboxylase subunit: LDBND_0829; acetyl-CoA carboxylase carboxyl transferase subunit alpha: LDBND_0831; acetyl-CoA carboxylase carboxyl transferase subunit beta: LDBND_0830; acetyl-CoA carboxylase biotin carboxyl carrier protein: accB (LDBND_0827).
- Fumarate <=> (S)-Malate. (S)-Malate <=> Fumarate + H2O (R01082, EC 4.2.1.2). Catalysed by fumarate hydratase, class II: fumC (LDBND_1940).
- Acetoacetyl-CoA <=> Acetyl-CoA. 2 Acetyl-CoA <=> CoA + Acetoacetyl-CoA (R00238, EC 2.3.1.9). Catalysed by acetyl-CoA C-acetyltransferase: LDBND_0808.
- 2-Hydroxymuconate <=> gamma-Oxalocrotonate (R03966, EC 5.3.2.6). Catalysed by 4-oxalocrotonate tautomerase: LDBND_0034.
- Acetaldehyde <=> Acetyl-CoA. Acetaldehyde + CoA + NAD+ <=> Acetyl-CoA + NADH + H+ (R00228, EC 1.2.1.10). Catalysed by acetaldehyde dehydrogenase / alcohol dehydrogenase: LDBND_0837, LDBND_1598.
- 2-Hydroxy-5-methyl-cis,cis-muconate <=> 2-Oxo-5-methyl-cis-muconate (R05389, EC 5.3.2.6). Catalysed by 4-oxalocrotonate tautomerase: LDBND_0034.
- Pyruvate <=> Phosphoenolpyruvate. ATP + Pyruvate + H2O <=> AMP + Phosphoenolpyruvate + Orthophosphate (R00199, EC 2.7.9.2). Catalysed by pyruvate, water dikinase: pps (LDBND_1489).
- Phosphoenolpyruvate <=> Oxaloacetate. Orthophosphate + Oxaloacetate <=> H2O + Phosphoenolpyruvate + CO2 (R00345, EC 4.1.1.31). Catalysed by phosphoenolpyruvate carboxylase: LDBND_0443.
- 5-Oxopentanoate <=> Glutarate. 5-Oxopentanoate + NAD+ + H2O <=> Glutarate + NADH + H+ (R02401, EC 1.2.1.20). Catalysed by succinate-semialdehyde dehydrogenase / glutarate-semialdehyde dehydrogenase: ssdH (LDBND_1736).
- D-Glycerate <=> 2-Phospho-D-glycerate. D-Glycerate + ATP <=> 2-Phospho-D-glycerate + ADP (R08572, EC 2.7.1.165). Catalysed by glycerate 2-kinase: LDBND_0949.
- 2-Phospho-D-glycerate <=> Phosphoenolpyruvate. 2-Phospho-D-glycerate <=> Phosphoenolpyruvate + H2O (R00658, EC 4.2.1.11). Catalysed by enolase 1/2/3: eno (LDBND_1241).
- Formate + Tetrahydrofolate <=> 10-Formyltetrahydrofolate. Tetrahydrofolate + Formate + ATP <=> ADP + Orthophosphate + 10-Formyltetrahydrofolate (R00943, EC 6.3.4.3). Catalysed by formate--tetrahydrofolate ligase: fhs (LDBND_0913).
- 10-Formyltetrahydrofolate <=> 5,10-Methenyltetrahydrofolate. 5,10-Methenyltetrahydrofolate + H2O <=> 10-Formyltetrahydrofolate + H+ (R01655, EC 3.5.4.9). Catalysed by methylenetetrahydrofolate dehydrogenase (NADP+) / methenyltetrahydrofolate cyclohydrolase: LDBND_1353.
- 5,10-Methenyltetrahydrofolate <=> 5,10-Methylenetetrahydrofolate. 5,10-Methylenetetrahydrofolate + NADP+ <=> 5,10-Methenyltetrahydrofolate + NADPH (R01220, EC 1.5.1.5). Catalysed by methylenetetrahydrofolate dehydrogenase (NADP+) / methenyltetrahydrofolate cyclohydrolase: LDBND_1353.
- L-Aspartate <=> 4-Phospho-L-aspartate. ATP + L-Aspartate <=> ADP + 4-Phospho-L-aspartate (R00480, EC 2.7.2.4). Catalysed by aspartate kinase: LDBND_1033.
- 4-Phospho-L-aspartate <=> L-Aspartate 4-semialdehyde. L-Aspartate 4-semialdehyde + Orthophosphate + NADP+ <=> 4-Phospho-L-aspartate + NADPH + H+ (R02291, EC 1.2.1.11). Catalysed by aspartate-semialdehyde dehydrogenase: LDBND_1291.
- D-Fructose 6-phosphate <=> D-Fructose 1,6-bisphosphate. ATP + D-Fructose 6-phosphate <=> ADP + D-Fructose 1,6-bisphosphate (R00756, EC 2.7.1.11). Catalysed by 6-phosphofructokinase 1: LDBND_0760; ATP-dependent phosphofructokinase / diphosphate-dependent phosphofructokinase: pfk2 (LDBND_1662).
- Glycolate <=> Glyoxylate. Glycolate + Oxygen <=> Glyoxylate + Hydrogen peroxide (R00475, EC 1.1.3.15). Catalysed by glycolate dehydrogenase FAD-linked subunit: LDBND_0074.
- Glycolate <=> Glyoxylate. Glycolate + Acceptor <=> Glyoxylate + Reduced acceptor (R00476, EC 1.1.99.14). Catalysed by glycolate dehydrogenase FAD-linked subunit: LDBND_0074.
- Pyruvate <=> Phosphoenolpyruvate. ATP + Pyruvate <=> ADP + Phosphoenolpyruvate (R00200, EC 2.7.1.40). Catalysed by pyruvate kinase: LDBND_0761.
- Succinate semialdehyde <=> Succinate. Succinate semialdehyde + NAD+ + H2O <=> Succinate + NADH + H+ (R00713, EC 1.2.1.16). Catalysed by succinate-semialdehyde dehydrogenase / glutarate-semialdehyde dehydrogenase: ssdH.
- Succinate semialdehyde <=> Succinate. Succinate semialdehyde + NADP+ + H2O <=> Succinate + NADPH + H+ (R00714, EC 1.2.1.16, 1.2.1.79). Catalysed by succinate-semialdehyde dehydrogenase / glutarate-semialdehyde dehydrogenase: ssdH.
- 3-Phospho-D-glycerate <=> 3-Phosphonooxypyruvate. 3-Phospho-D-glycerate + NAD+ <=> 3-Phosphonooxypyruvate + NADH + H+ (R01513, EC 1.1.1.95). Catalysed by D-3-phosphoglycerate dehydrogenase / 2-oxoglutarate reductase: LDBND_0927.
- D-Glyceraldehyde 3-phosphate <=> 3-Phospho-D-glycerate. D-Glyceraldehyde 3-phosphate + NADP+ + H2O <=> 3-Phospho-D-glycerate + NADPH + H+ (R01058, EC 1.2.1.9). Catalysed by glyceraldehyde-3-phosphate dehydrogenase (NADP+): LDBND_1061.
- D-Fructose 6-phosphate <=> D-Erythrose 4-phosphate. D-Fructose 6-phosphate + Orthophosphate <=> Acetyl phosphate + D-Erythrose 4-phosphate + H2O (R00761, EC 4.1.2.22). Catalysed by xylulose-5-phosphate/fructose-6-phosphate phosphoketolase: LDBND_0477.
- D-Fructose 6-phosphate <=> D-Fructose 1,6-bisphosphate. Diphosphate + D-Fructose 6-phosphate <=> Orthophosphate + D-Fructose 1,6-bisphosphate (R00764, EC 2.7.1.90). Catalysed by ATP-dependent phosphofructokinase / diphosphate-dependent phosphofructokinase: pfk2.
- D-Ribose 5-phosphate <=> 5-Phospho-alpha-D-ribose 1-diphosphate. ATP + D-Ribose 5-phosphate <=> AMP + 5-Phospho-alpha-D-ribose 1-diphosphate (R01049, EC 2.7.6.1). Catalysed by ribose-phosphate pyrophosphokinase: prs2 (LDBND_0152), LDBND_0298.
- L-Serine <=> O-Acetyl-L-serine. L-Serine + Acetyl-CoA <=> O-Acetyl-L-serine + CoA (R00586, EC 2.3.1.30). Catalysed by serine O-acetyltransferase: LDBND_1388.
- Hydrogen sulfide + O-Acetyl-L-serine <=> Acetate + L-Cysteine. O-Acetyl-L-serine + Hydrogen sulfide <=> L-Cysteine + Acetate (R00897, EC 2.5.1.47). Catalysed by cysteine synthase: LDBND_1271, LDBND_1389.
- 2-Phospho-D-glycerate <=> 3-Phospho-D-glycerate (R01518, EC 5.4.2.11). Catalysed by 2,3-bisphosphoglycerate-dependent phosphoglycerate mutase: LDBND_0220, LDBND_1619.
- alpha-D-Glucose 6-phosphate <=> beta-D-Fructose 6-phosphate (R02740, EC 5.3.1.9). Catalysed by glucose-6-phosphate isomerase: pgi.
- L-Aspartate 4-semialdehyde <=> (2S,4S)-4-Hydroxy-2,3,4,5-tetrahydrodipicolinate. L-Aspartate 4-semialdehyde + Pyruvate <=> (2S,4S)-4-Hydroxy-2,3,4,5-tetrahydrodipicolinate + H2O (R10147, EC 4.3.3.7). Catalysed by 4-hydroxy-tetrahydrodipicolinate synthase: dapA (LDBND_1029).
- Ammonia <=> L-Glutamine. ATP + L-Glutamate + Ammonia <=> ADP + Orthophosphate + L-Glutamine (R00253, EC 6.3.1.2). Catalysed by glutamine synthetase: LDBND_1408.
- 3'-Phosphoadenylyl sulfate <=> Adenylyl sulfate. 3'-Phosphoadenylyl sulfate + H2O <=> Adenylyl sulfate + Orthophosphate (R00508, EC 3.1.3.7). Catalysed by bifunctional oligoribonuclease and PAP phosphatase NrnA: LDBND_1517.
- O-Succinyl-L-homoserine + Hydrogen sulfide <=> L-Homocysteine + Succinate (R01288, EC 2.5.1.48). Catalysed by cystathionine gamma-synthase: LDBND_1361.
- Thiosulfate <=> Sulfite. Thiosulfate + Cyanide ion <=> Sulfite + Thiocyanate (R01931, EC 2.8.1.1). Catalysed by thiosulfate sulfurtransferase: LDBND_0988.
- Carbamoyl phosphate <=> Ammonia + CO2. ATP + Ammonia + HCO3- <=> ADP + Carbamoyl phosphate + H2O (R00150, EC 2.7.2.2). Catalysed by carbamate kinase: LDBND_1720.
- D-Glucose 1-phosphate <=> UDP-glucose. UTP + D-Glucose 1-phosphate <=> Diphosphate + UDP-glucose (R00289, EC 2.7.7.9). Catalysed by UTP--glucose-1-phosphate uridylyltransferase: LDBND_0499.
- (R)-Lactate <=> Pyruvate. (R)-Lactate + NAD+ <=> Pyruvate + NADH + H+ (R00704, EC 1.1.1.28). Catalysed by D-lactate dehydrogenase: LDBND_0073, LDBND_0723, LDBND_0904.
- Ethanol <=> Acetaldehyde. Ethanol + NAD+ <=> Acetaldehyde + NADH + H+ (R00754, EC 1.1.1.1). Catalysed by acetaldehyde dehydrogenase / alcohol dehydrogenase: LDBND_0837, LDBND_1598.
- D-Fructose 1-phosphate <=> Glycerone phosphate. D-Fructose 1-phosphate <=> Glycerone phosphate + D-Glyceraldehyde (R02568, EC 4.1.2.13). Catalysed by fructose-bisphosphate aldolase, class II: LDBND_1478.
- alpha-D-Glucose <=> beta-D-Glucose (R01602, EC 5.1.3.3). Catalysed by aldose 1-epimerase: LDBND_1648.
- beta-D-Glucose <=> beta-D-Glucose 6-phosphate. ATP + beta-D-Glucose <=> ADP + beta-D-Glucose 6-phosphate (R01600, EC 2.7.1.2). Catalysed by glucokinase: LDBND_0088.
- alpha-D-Glucose <=> alpha-D-Glucose 6-phosphate. ATP + alpha-D-Glucose <=> ADP + alpha-D-Glucose 6-phosphate (R01786, EC 2.7.1.2). Catalysed by glucokinase: LDBND_0088.
- D-Glucose 1-phosphate <=> alpha-D-Glucose 6-phosphate (R00959, EC 5.4.2.2). Catalysed by phosphoglucomutase: LDBND_1663.
- Butanal <=> Butanoyl-CoA. Butanal + CoA + NAD+ <=> Butanoyl-CoA + NADH + H+ (R01172, EC 1.2.1.10). Catalysed by acetaldehyde dehydrogenase / alcohol dehydrogenase: LDBND_0837, LDBND_1598.
- Benzoyl phosphate <=> Benzoate. Benzoyl phosphate + H2O <=> Benzoate + Orthophosphate (R01421, EC 3.6.1.7). Catalysed by acylphosphatase: LDBND_1424.
- L-Homoserine <=> O-Phospho-L-homoserine. ATP + L-Homoserine <=> ADP + O-Phospho-L-homoserine (R01771, EC 2.7.1.39). Catalysed by homoserine kinase: LDBND_1655.
- O-Phospho-L-homoserine <=> L-Threonine. O-Phospho-L-homoserine + H2O <=> L-Threonine + Orthophosphate (R01466, EC 4.2.3.1). Catalysed by threonine synthase: LDBND_1656.
- L-Homoserine <=> L-Aspartate 4-semialdehyde. L-Homoserine + NAD+ <=> L-Aspartate 4-semialdehyde + NADH + H+ (R01773, EC 1.1.1.3). Catalysed by homoserine dehydrogenase: LDBND_1293.
- L-Homoserine <=> L-Aspartate 4-semialdehyde. L-Homoserine + NADP+ <=> L-Aspartate 4-semialdehyde + NADPH + H+ (R01775, EC 1.1.1.3). Catalysed by homoserine dehydrogenase: LDBND_1293.
- L-Homoserine <=> O-Succinyl-L-homoserine. Succinyl-CoA + L-Homoserine <=> CoA + O-Succinyl-L-homoserine (R01777, EC 2.3.1.46). Catalysed by homoserine O-succinyltransferase/O-acetyltransferase: LDBND_1060.
- (S)-Lactate <=> Pyruvate. (S)-Lactate + NAD+ <=> Pyruvate + NADH + H+ (R00703, EC 1.1.1.27). Catalysed by L-lactate dehydrogenase: LDBND_0067, ldh (LDBND_0089).
- LL-2,6-Diaminoheptanedioate <=> meso-2,6-Diaminoheptanedioate (R02735, EC 5.1.1.7). Catalysed by diaminopimelate epimerase: dapF (LDBND_1034).
- meso-2,6-Diaminoheptanedioate <=> L-Lysine. meso-2,6-Diaminoheptanedioate <=> L-Lysine + CO2 (R00451, EC 4.1.1.20). Catalysed by diaminopimelate decarboxylase: LDBND_1148.
- D-Fructose <=> D-Fructose 1-phosphate. Protein N(pi)-phospho-L-histidine + D-Fructose <=> Protein histidine + D-Fructose 1-phosphate (R03232, EC 2.7.1.202). Catalysed by fructose PTS system EIIBC or EIIC component: LDBND_1886.
- 2-Carboxy-2,5-dihydro-5-oxofuran-2-acetate <=> 2-Oxo-2,3-dihydrofuran-5-acetate. 2-Carboxy-2,5-dihydro-5-oxofuran-2-acetate <=> 2-Oxo-2,3-dihydrofuran-5-acetate + CO2 (R03470, EC 4.1.1.44). Catalysed by 4-carboxymuconolactone decarboxylase: LDBND_1080.
- D-Allose 6-phosphate <=> D-Allulose 6-phosphate (R09030, EC 5.3.1.6). Catalysed by ribose 5-phosphate isomerase B: LDBND_1556.
- O-Phospho-L-serine <=> 3-Phosphonooxypyruvate. O-Phospho-L-serine + 2-Oxoglutarate <=> 3-Phosphonooxypyruvate + L-Glutamate (R04173, EC 2.6.1.52). Catalysed by phosphoserine aminotransferase: LDBND_0928.
- 2,3,4,5-Tetrahydrodipicolinate <=> (2S,4S)-4-Hydroxy-2,3,4,5-tetrahydrodipicolinate. 2,3,4,5-Tetrahydrodipicolinate + NAD+ + H2O <=> (2S,4S)-4-Hydroxy-2,3,4,5-tetrahydrodipicolinate + NADH + H+ (R04198, EC 1.17.1.8). Catalysed by 4-hydroxy-tetrahydrodipicolinate reductase: LDBND_1028.
- 2,3,4,5-Tetrahydrodipicolinate <=> (2S,4S)-4-Hydroxy-2,3,4,5-tetrahydrodipicolinate. 2,3,4,5-Tetrahydrodipicolinate + NADP+ + H2O <=> (2S,4S)-4-Hydroxy-2,3,4,5-tetrahydrodipicolinate + NADPH + H+ (R04199, EC 1.17.1.8). Catalysed by 4-hydroxy-tetrahydrodipicolinate reductase: LDBND_1028.
- trans-3-Chloro-2-propene-1-ol <=> trans-3-Chloroallyl aldehyde. trans-3-Chloro-2-propene-1-ol + NAD+ <=> trans-3-Chloroallyl aldehyde + NADH + H+ (R05233, EC 1.1.1.1). Catalysed by acetaldehyde dehydrogenase / alcohol dehydrogenase: LDBND_0837, LDBND_1598.
- cis-3-Chloro-2-propene-1-ol <=> cis-3-Chloroallyl aldehyde. cis-3-Chloro-2-propene-1-ol + NAD+ <=> cis-3-Chloroallyl aldehyde + NADH + H+ (R05234, EC 1.1.1.1). Catalysed by acetaldehyde dehydrogenase / alcohol dehydrogenase: LDBND_0837, LDBND_1598.
- 1-Hydroxymethylnaphthalene <=> 1-Naphthaldehyde. 1-Hydroxymethylnaphthalene + NAD+ <=> 1-Naphthaldehyde + NADH + H+ (R06917, EC 1.1.1.1). Catalysed by acetaldehyde dehydrogenase / alcohol dehydrogenase: LDBND_0837, LDBND_1598.
- (2-Naphthyl)methanol <=> 2-Naphthaldehyde. (2-Naphthyl)methanol + NAD+ <=> 2-Naphthaldehyde + NADH + H+ (R06927, EC 1.1.1.1). Catalysed by acetaldehyde dehydrogenase / alcohol dehydrogenase: LDBND_0837, LDBND_1598.
- scyllo-Inositol <=> 2,4,6/3,5-Pentahydroxycyclohexanone. scyllo-Inositol + NADP+ <=> 2,4,6/3,5-Pentahydroxycyclohexanone + NADPH + H+ (R09954, EC 1.1.1.-). Catalysed by scyllo-inositol 2-dehydrogenase (NADP+): LDBND_0218.

## Modules complete in this genome
- Pentose phosphate pathway, oxidative phase, glucose-6P => ribulose-5P (M00006)
- Phosphate acetyltransferase-acetate kinase pathway, acetyl-CoA => acetate (M00579)
